Selenocompound metabolism in Pirellula staleyi (strain ATCC 27377 / DSM 6068 / ICPB 4128)
Subsystem of Path2Models BMID000000140413, a genome-scale metabolic model of Pirellula staleyi (strain ATCC 27377 / DSM 6068 / ICPB 4128). It holds 10 reactions and 10 genes.
The model assigns no subsystems; reactions are grouped by the KEGG pathway of their KEGG reaction, so a group may be only a fragment of its pathway. Arrows are two-way because the pipeline did not curate directions.

reaction | equation | compartment | EC | gene rule | PMID
MNXR15372_i: Hydrogen selenide:NADP+ oxidoreductase | 2 H(+) + 3 H2O + 3 NADP(+) + hydrogen selenide <=> 5 H(+) + selenous acid + 3 NADPH | intracellular | 1.8.1.2, 1.8.1.9 | Psta_1253 or Psta_3153 | -
MNXR57189_i: L-selenocysteine selenide-lyase (L-alanine-forming) | H(+) + L-alanine zwitterion + an oxidized electron acceptor + hydrogen selenide <=> AH2 + L-selenocysteine zwitterion | intracellular | 4.4.1.16 | Psta_1317 | -
MNXR15849_i: O-phosphorylhomoserine:selenocysteine Se-(3-amino-3-carboxypropyl)transferase | H(+) + O-phosphonato-L-homoserine(2-) + L-selenocysteine zwitterion <=> H(+) + L-selenocystathionine + phosphate | intracellular | 2.5.1.-, 2.5.1.48 | Psta_3655 | -
MNXR11613_i: O4-succinyl-L-homoserine:L-selenocysteine Se-(3-amino-3-carboxypropyl)transferase | H(+) + L-selenocystathionine + succinate(2-) <=> L-selenocysteine zwitterion + O-succinyl-L-homoserinate(1-) | intracellular | 2.5.1.48 | Psta_3655 | -
MNXR55908_i: ATP:selenate adenylyltransferase | 2 H(+) + selenic acid + ATP <=> 2 H(+) + diphosphate(3-) + adenosine 5'-phosphoselenate | intracellular | 2.7.7.4 | Psta_2029 or Psta_2030 | -
MNXR59708_i: Selenomethionine:tRNAMet ligase (AMP-forming) | diphosphate(3-) + AMP + Sem-tRNA(Met) <=> L-selenomethionine + ATP + tRNA(Met) | intracellular | 6.1.1.10 | Psta_0153 | -
MNXR61122_i: 5-methyltetrahydropteroyltri-L-glutamate:L-selenohomocysteine Se-methyltransferase | 5 H(+) + L-selenomethionine + tetrahydropteroyltri-L-glutamate(4-) <=> 5 H(+) + selenohomocysteine + 5-methyltetrahydropteroyltri-L-glutamate(4-) | intracellular | 2.1.1.13, 2.1.1.14 | Psta_1519 or Psta_3080 | -
MNXR61123_i: Se-methyl-L-selenocysteine methaneselenol-lyase (deaminating; pyruvate-forming) | H2O + Se-methyl-L-selenocysteine zwitterion <=> NH4(+) + pyruvate + methylselenol | intracellular | 4.4.1.16 | Psta_1317 | -
MNXR61128_i: methaneselenol:NADP+ oxidoreductase | 2 H2O + 2 NADP(+) + methylselenol <=> 2 H(+) + Methylselenic acid + 2 NADPH | intracellular | 1.8.1.9 | Psta_1253 or Psta_3153 | -
MNXR55909_i: selenophosphate:L-seryl-tRNASec selenium transferase | H(+) + phosphate + L-selenocysteinyl-tRNA(Sec) <=> selenophosphate + L-seryl-tRNA(Sec) | intracellular | 2.9.1.1 | Psta_2994 | -